Porphyrin and chlorophyll metabolism in Buchnera aphidicola str. Ua (Uroleucon ambrosiae)
Subsystem of KBase model GCF_000225465.1, a genome-scale metabolic model of Buchnera aphidicola str. Ua (Uroleucon ambrosiae). It holds 17 reactions and 5 genes.
The model file names no subsystems; reactions are grouped by the subsystem or pathway that their identifiers have in BiGG, VMH, KEGG or MetaCyc, so a group may be only a fragment of its pathway.

1. L-Glutamate:tRNA(Glu) ligase (AMP-forming), EC 6.1.1.17, 6.1.1.24
   ATP + L-Glutamate + tRNA-Glu -> PPi + AMP + H+ + L-Glutamyl-tRNA-Glu  (cytosol)
   Genes: BUAMB_RS00335

2. S-Adenosyl-L-methionine:uroporphyrin-III C-methyltransferase, EC 4.99.1.4
   2 H+ + Siroheme <-> Sirohydrochlorin + Fe2+  (cytosol)
   Genes: BUAMB_RS02005

3. protoheme ferro-lyase (protoporphyrin-forming), EC 4.99.1.1
   Protoporphyrin + Fe2+ -> Heme + 2 H+  (cytosol)

4. protoheme IX farnesyltransferase, EC 2.5.1.-
   H2O + Heme + Farnesyldiphosphate <-> PPi + H+ + hemeO  (cytosol)
   Genes: BUAMB_RS02205

5. ATP:cobinamide Cobeta-adenosyltransferase, EC 2.5.1.17
   ATP + H+ + Cobinamide -> Triphosphate + Adenosyl cobinamide  (cytosol)

6. Adenosyl cobinamide kinase, EC 2.7.1.156
   ATP + Adenosyl cobinamide -> ADP + H+ + Adenosyl cobinamide phosphate  (cytosol)

7. Adenosyl cobinamide phosphate guanyltransferase, EC 2.7.7.62
   GTP + Adenosyl cobinamide phosphate -> PPi + H+ + Adenosylcobinamide-GDP  (cytosol)

8. Adenosylcobalamin 5'-phosphate synthase, EC 2.7.8.26
   alpha-Ribazole + Adenosylcobinamide-GDP -> H+ + GMP + Calomide  (cytosol)

9. 5-aminolevulinate hydro-lyase (adding 5-aminolevulinate and cyclizing; porphobilinogen-forming), EC 4.2.1.24
   2 5-Aminolevulinate -> 2 H2O + H+ + Porphobilinogen  (cytosol)

10. porphobilinogen:(4-[2-carboxyethyl]-3-[carboxymethyl]pyrrol-2-yl)methyltransferase (hydrolysing), EC 2.5.1.61, 4.3.1.8
   H2O + 4 Porphobilinogen -> 4 NH3 + Hydroxymethylbilane  (cytosol)
   Genes: BUAMB_RS02810

11. Hydroxymethylbilane hydro-lyase(cyclizing), EC 4.2.1.75
   Hydroxymethylbilane <-> H2O + UroporphyrinogenIII  (cytosol)
   Genes: BUAMB_RS02820

12. Uroporphyrinogen-III carboxy-lyase, EC 4.1.1.37
   4 H+ + UroporphyrinogenIII -> 4 CO2 + CoproporphyrinogenIII  (cytosol)

13. Fe(II):oxygen oxidoreductase, EC 1.16.3.1
   2 H2O + 4 fe3 -> O2 + 4 H+ + 4 Fe2+  (cytosol)

14. Protoporphyrinogen-IX:oxygen oxidoreductase, EC 1.3.3.4
   6 H2O + 2 Protoporphyrin -> 3 O2 + 2 ProtoporphyrinogenIX  (cytosol)

15. Nicotinate-nucleotide:dimethylbenzimidazole phospho-D-ribosyltransferase, EC 2.4.2.21
   Nicotinate ribonucleotide + Dimethylbenzimidazole -> H+ + Niacin + alpha-Ribazole 5'-phosphate  (cytosol)

16. alpha-ribazole 5-phosphate phosphatase, EC 3.1.3.73
   H2O + alpha-Ribazole 5'-phosphate -> Phosphate + alpha-Ribazole  (cytosol)

17. S-Adenosyl-L-methionine:uroporphyrin-III C-methyltransferase, EC 1.3.1.76
   NAD + Precorrin 2 -> NADH + 2 H+ + Sirohydrochlorin  (cytosol)